Reactions with no subsystem in Saccharomyces cerevisiae S288C (part 9 of 13)
Subsystem of wProt1_new (hongzhonglu/digital_cell_course), a genome-scale metabolic model of Saccharomyces cerevisiae S288C. It holds 2897 reactions and 969 genes.

1545. NADH:ferricytochrome-b5 oxidoreductase (arm) (arm_r_4196)
   NADH + 2 Ferricytochrome b5 -> pmet_r_4196  (er)
   Genes: CBR1 [YIL043C] or PGA3 [YML125C]

1546. NADH-cytochrome b5 reductase 1 (EC 1.6.2.2) (Microsomal cytochrome b reductase) (P35) (arm) (arm_r_4197)
   NADH + 2 Ferricytochrome b5 -> pmet_r_4197  (mitochondrion)
   Genes: CBR1 [YIL043C] or MCR1 [YKL150W] or PGA3 [YML125C]

1547. Sodium transport ATPase 5 (EC 3.6.3.7) (arm) (arm_r_4224)
   ATP + H2O + sodium -> pmet_r_4224  (cytosol)
   Genes: ENA5 [YDR038C] or ENA2 [YDR039C] or ENA1 [YDR040C]

1548. Endoplasmic reticulum mannosyl-oligosaccharide 1,2-alpha-mannosidase (EC 3.2.1.113) (ER alpha-1,2-mannosidase) (Man(9)-alpha-mannosidase) (arm) (arm_r_4271)
   4 H2O + G00011 -> pmet_r_4271  (er)
   Genes: MNS1 [YJR131W] or MNL2 [YLR057W]

1549. alpha 1,2-mannosyloligosaccharide alpha-D-mannohydrolase (arm) (arm_r_4272)
   H2O + G00011 -> pmet_r_4272  (er)
   Genes: MNS1 [YJR131W] or MNL2 [YLR057W]

1550. acyl-CoA:sn-glycerol-3-phosphate 1-O-acyltransferase (arm) (arm_r_4277)
   Acyl-CoA + 1-acyl-sn-glycerol 3-phosphate -> pmet_r_4277  (er)
   Genes: ICT1 [YLR099C] or LOA1 [YPR139C]

1551. thiosulfate:cyanide sulfurtranserase (arm) (arm_r_4326)
   hydrogen cyanide + thiosulfate -> pmet_r_4326  (mitochondrion)
   Genes: TUM1 [YOR251C] or RDL1 [YOR285W] or RDL2 [YOR286W]

1552. Triphosphate phosphohydrolase (arm) (arm_r_4403)
   H2O + triphosphate -> pmet_r_4403  (cytosol)
   Genes: PPX1 [YHR201C] or PPN1 [YDR452W]

1553. Triphosphate phosphohydrolase (No1) (r_4403No1)
   8.02826e-05 prot_P38698 + pmet_r_4403 -> diphosphate + phosphate  (cytosol)
   Genes: PPX1 [YHR201C]

1554. Triphosphate phosphohydrolase (No2) (r_4403No2)
   2.12044e-06 prot_Q04119 + pmet_r_4403 -> diphosphate + phosphate  (cytosol)
   Genes: PPN1 [YDR452W]

1555. glycerol-1-phosphate phosphohydrolase (arm) (arm_r_4435)
   H2O + glycerol 1-phosphate -> pmet_r_4435  (cytosol)
   Genes: GPP1 [YIL053W] or GPP2 [YER062C]

1556. glycerol-1-phosphate phosphohydrolase (No1) (r_4435No1)
   2.48905e-05 prot_P41277 + pmet_r_4435 -> glycerol + phosphate  (cytosol)
   Genes: GPP1 [YIL053W]

1557. glycerol-1-phosphate phosphohydrolase (No2) (r_4435No2)
   2.48905e-05 prot_P40106 + pmet_r_4435 -> glycerol + phosphate  (cytosol)
   Genes: GPP2 [YER062C]

1558. acyl-CoA:sterol acyltransferase (oleoyl-CoA:ergosterol), ER membrane (reversible) (arm) (arm_r_0127_REV)
   CoA + ergosteryl oleate -> pmet_r_0127_REV  (erm)
   Genes: ARE1 [YCR048W] or ARE2 [YNR019W]

1559. acyl-CoA:sterol acyltransferase (palmitoleoyl-CoA:ergosterol), ER membrane (reversible) (arm) (arm_r_0132_REV)
   CoA + ergosteryl palmitoleate -> pmet_r_0132_REV  (erm)
   Genes: ARE1 [YCR048W] or ARE2 [YNR019W]

1560. cis-prenyltransferase step 14 (reversible) (arm) (arm_r_0294_REV)
   diphosphate + heptadecaprenyl diphosphate -> pmet_r_0294_REV  (lp)
   Genes: RER2 [YBR002C] or SRT1 [YMR101C]

1561. cis-prenyltransferase step 15 (reversible) (arm) (arm_r_0295_REV)
   diphosphate + octadecaprenyl diphosphate -> pmet_r_0295_REV  (lp)
   Genes: RER2 [YBR002C] or SRT1 [YMR101C]

1562. GPI-anchor assembly, step 9 (reversible) (arm) (arm_r_0523_REV)
   6-[6-(2-aminoethylphosphoryl)-alpha-mannosyl-(1->6)-2-(2-aminoethylphosphoryl)-alpha-mannosyl-(1->6)-alpha-2-(2-aminoethylphosphoryl)mannosyl-(1->4)-alpha-glucosaminyl]-O-acyl-1-phosphatidyl-1D-myo-inositol + diglyceride backbone -> pmet_r_0523_REV  (er)
   Genes: GPI11 [YDR302W] or GPI13 [YLL031C]

1563. homoacontinate hydratase (reversible) (arm) (arm_r_0542_REV)
   homoisocitrate -> pmet_r_0542_REV  (mitochondrion)
   Genes: ACO2 [YJL200C] or LYS4 [YDR234W]

1564. N-acteylglutamate synthase (reversible) (arm) (arm_r_0761_REV)
   CoA + H+ + N-acetyl-L-glutamate -> pmet_r_0761_REV  (mitochondrion)
   Genes: ARG2 [YJL071W] or ARG7 [YMR062C]

1565. succinate dehydrogenase (ubiquinone-6) (reversible) (arm) (arm_r_1021_REV)
   fumarate + ubiquinol-6 -> pmet_r_1021_REV  (mitochondrion)
   Genes: (SDH4 [YDR178W] and SDH9 [YJL045W] and SDH3 [YKL141W] and SDH2 [YLL041C]) or (SDH4 [YDR178W] and SDH3 [YKL141W] and SDH1 [YKL148C] and SDH2 [YLL041C]) or (SHH4 [YLR164W] and SDH9 [YJL045W] and SDH3 [YKL141W] and SDH2 [YLL041C])

1566. fatty-acid--CoA ligase (tetradecanoate), ER membrane (reversible) (arm) (arm_r_2195_REV)
   myristoyl-CoA + AMP + diphosphate -> pmet_r_2195_REV  (erm)
   Genes: FAA4 [YMR246W] or FAA1 [YOR317W]

1567. fatty-acid--CoA ligase (hexadecanoate), ER membrane (reversible) (arm) (arm_r_2196_REV)
   palmitoyl-CoA + AMP + diphosphate -> pmet_r_2196_REV  (erm)
   Genes: FAA4 [YMR246W] or FAA1 [YOR317W]

1568. fatty-acid--CoA ligase (hexadecenoate), ER membrane (reversible) (arm) (arm_r_2197_REV)
   palmitoleoyl-CoA(4-) + AMP + diphosphate -> pmet_r_2197_REV  (erm)
   Genes: FAA4 [YMR246W] or FAA1 [YOR317W]

1569. fatty-acid--CoA ligase (octadecanoate), ER membrane (reversible) (arm) (arm_r_2198_REV)
   stearoyl-CoA + AMP + diphosphate -> pmet_r_2198_REV  (erm)
   Genes: FAA4 [YMR246W] or FAA1 [YOR317W]

1570. fatty-acid--CoA ligase (octadecenoate), ER membrane (reversible) (arm) (arm_r_2199_REV)
   oleoyl-CoA + AMP + diphosphate -> pmet_r_2199_REV  (erm)
   Genes: FAA4 [YMR246W] or FAA1 [YOR317W]

1571. fatty-acid--CoA ligase (tetradecanoate), lipid particle (reversible) (arm) (arm_r_2201_REV)
   diphosphate + AMP + myristoyl-CoA -> pmet_r_2201_REV  (lp)
   Genes: FAA4 [YMR246W] or FAA1 [YOR317W]

1572. fatty-acid--CoA ligase (hexadecanoate), lipid particle (reversible) (arm) (arm_r_2202_REV)
   diphosphate + AMP + palmitoyl-CoA -> pmet_r_2202_REV  (lp)
   Genes: FAA4 [YMR246W] or FAA1 [YOR317W]

1573. fatty-acid--CoA ligase (hexadecenoate), lipid particle (reversible) (arm) (arm_r_2203_REV)
   diphosphate + AMP + palmitoleoyl-CoA(4-) -> pmet_r_2203_REV  (lp)
   Genes: FAA4 [YMR246W] or FAA1 [YOR317W]

1574. fatty-acid--CoA ligase (octadecanoate), lipid particle (reversible) (arm) (arm_r_2204_REV)
   diphosphate + AMP + stearoyl-CoA -> pmet_r_2204_REV  (lp)
   Genes: FAA4 [YMR246W] or FAA1 [YOR317W]

1575. fatty-acid--CoA ligase (octadecenoate), lipid particle (reversible) (arm) (arm_r_2205_REV)
   diphosphate + AMP + oleoyl-CoA -> pmet_r_2205_REV  (lp)
   Genes: FAA4 [YMR246W] or FAA1 [YOR317W]

1576. Cytochrome c apocytochrome-c-lyase (reversible) (arm) (arm_r_4152_REV)
   ferroheme b + Apocytochrome c -> pmet_r_4152_REV  (mitochondrion)
   Genes: CYC3 [YAL039C] or CYT2 [YKL087C]

1577. S-Adenosyl-L-methionine:histone-L-lysine N6-methyltransferase (reversible) (arm) (arm_r_4193_REV)
   H+ + S-adenosyl-L-homocysteine + N6-methyl-L-lysine-[histone] -> pmet_r_4193_REV  (nucleus)
   Genes: SET1 [YHR119W] or DOT1 [YDR440W] or SET2 [YJL168C]

1578. NADH:ferricytochrome-b5 oxidoreductase (reversible) (arm) (arm_r_4196_REV)
   H+ + NAD + 2 Ferrocytochrome b5 -> pmet_r_4196_REV  (er)
   Genes: CBR1 [YIL043C] or PGA3 [YML125C]

1579. NADH-cytochrome b5 reductase 1 (EC 1.6.2.2) (Microsomal cytochrome b reductase) (P35) (reversible) (arm) (arm_r_4197_REV)
   H+ + NAD + 2 Ferrocytochrome b5 -> pmet_r_4197_REV  (mitochondrion)
   Genes: CBR1 [YIL043C] or MCR1 [YKL150W] or PGA3 [YML125C]

1580. Endoplasmic reticulum mannosyl-oligosaccharide 1,2-alpha-mannosidase (EC 3.2.1.113) (ER alpha-1,2-mannosidase) (Man(9)-alpha-mannosidase) (reversible) (arm) (arm_r_4271_REV)
   G00012 + 4 D-mannose -> pmet_r_4271_REV  (er)
   Genes: MNS1 [YJR131W] or MNL2 [YLR057W]

1581. alpha 1,2-mannosyloligosaccharide alpha-D-mannohydrolase (reversible) (arm) (arm_r_4272_REV)
   G10694 + D-mannose -> pmet_r_4272_REV  (er)
   Genes: MNS1 [YJR131W] or MNL2 [YLR057W]

1582. acyl-CoA:sn-glycerol-3-phosphate 1-O-acyltransferase (reversible) (arm) (arm_r_4277_REV)
   CoA + 1,2-diacyl-sn-glycerol 3-phosphate -> pmet_r_4277_REV  (er)
   Genes: ICT1 [YLR099C] or LOA1 [YPR139C]

1583. thiosulfate:cyanide sulfurtranserase (reversible) (arm) (arm_r_4326_REV)
   H+ + sulphite + thiocyanate -> pmet_r_4326_REV  (mitochondrion)
   Genes: TUM1 [YOR251C] or RDL1 [YOR285W] or RDL2 [YOR286W]

1584. Polyphosphate phosphohydrolase (reversible) (arm) (arm_r_4333_REV)
   H+ + 2 phosphate -> pmet_r_4333_REV  (cytosol)
   Genes: PPX1 [YHR201C] or PPN1 [YDR452W]

1585. Polyphosphate phosphohydrolase (reversible) (No1) (r_4333_REVNo1)
   1.79211e-07 prot_P38698 + pmet_r_4333_REV -> H2O + polyphosphate  (cytosol)
   Genes: PPX1 [YHR201C]

1586. Polyphosphate phosphohydrolase (arm) (arm_r_4333)
   H2O + polyphosphate -> pmet_r_4333  (cytosol)
   Genes: PPX1 [YHR201C] or PPN1 [YDR452W]

1587. Polyphosphate phosphohydrolase (No1) (r_4333No1)
   pmet_r_4333 + 2.41546e-07 prot_P38698 -> H+ + 2 phosphate  (cytosol)
   Genes: PPX1 [YHR201C]

1588. Polyphosphate phosphohydrolase (No2) (r_4333No2)
   pmet_r_4333 + 2.41546e-07 prot_Q04119 -> H+ + 2 phosphate  (cytosol)
   Genes: PPN1 [YDR452W]

1589. Polyphosphate phosphohydrolase (reversible) (No2) (r_4333_REVNo2)
   7.25268e-08 prot_Q04119 + pmet_r_4333_REV -> H2O + polyphosphate  (cytosol)
   Genes: PPN1 [YDR452W]

1590. prot_P00044_exchange
   -> prot_P00044  (cytosol)
   Genes: CYC1 [YJR048W]

1591. prot_P00127_exchange
   -> prot_P00127  (cytosol)
   Genes: QCR6 [YFR033C]

1592. ubiquinol:ferricytochrome c reductase (No1) (r_0439No1)
   2 ferricytochrome c [mitochondrion] + 1.266 H+ [mitochondrion] + ubiquinol-6 [mitochondrion] + 2.52525e-06 prot_P00163 [cytosol] + 2.52525e-06 prot_P07256 [cytosol] + 2.52525e-06 prot_P00128 [cytosol] + 2.52525e-06 prot_P08067 [cytosol] + 2.52525e-06 prot_P00127 [cytosol] + 2.52525e-06 prot_P22289 [cytosol] + 2.52525e-06 prot_P37299 [cytosol] + 2.52525e-06 prot_P08525 [cytosol] + 2.52525e-06 prot_P07143 [cytosol] + 2.52525e-06 prot_P07257 [cytosol] -> 2 ferrocytochrome c [mitochondrion] + 2.532 H+ [cytosol] + ubiquinone-6 [mitochondrion]
   Genes: QCR6 [YFR033C] and QCR7 [YDR529C] and COB [Q0105] and CYT1 [YOR065W] and COR1 [YBL045C] and QCR2 [YPR191W] and RIP1 [YEL024W] and QCR8 [YJL166W] and QCR9 [YGR183C] and QCR10 [YHR001W-A]

1593. ferrocytochrome-c:hydrogen-peroxide oxidoreductase (arm) (arm_r_0437)
   2 ferrocytochrome c + hydrogen peroxide -> pmet_r_0437  (mitochondrion)
   Genes: (CYC7 [YEL039C] and CCP1 [YKR066C]) or (CYC1 [YJR048W] and CCP1 [YKR066C])

1594. ferrocytochrome-c:oxygen oxidoreductase (arm) (arm_r_0438)
   ferrocytochrome c + 1.266 H+ + 0.25 oxygen -> pmet_r_0438  (mitochondrion)
   Genes: (COX1 [Q0045] and COX2 [Q0250] and COX3 [Q0275] and COX9 [YDL067C] and CYC7 [YEL039C] and COX4 [YGL187C] and COX13 [YGL191W] and COX6 [YHR051W] and COX5B [YIL111W] and COX12 [YLR038C] and COX8 [YLR395C] and COX7 [YMR256C]) or (COX1 [Q0045] and COX2 [Q0250] and COX3 [Q0275] and COX9 [YDL067C] and COX4 [YGL187C] and COX13 [YGL191W] and COX6 [YHR051W] and COX5B [YIL111W] and CYC1 [YJR048W] and COX12 [YLR038C] and COX8 [YLR395C] and COX7 [YMR256C]) or (COX1 [Q0045] and COX2 [Q0250] and COX3 [Q0275] and COX9 [YDL067C] and COX23 [YHR116W] and COX20 [YDR231C] and COX18 [YGR062C] and COX16 [YJL003W] and COX11 [YPL132W] and COX19 [YLL018C-A])

1595. ferrocytochrome-c:oxygen oxidoreductase (No1) (r_0438No1)
   pmet_r_0438 [mitochondrion] + 4.00545e-07 prot_P00401 [cytosol] + 4.00545e-07 prot_P00410 [cytosol] + 4.00545e-07 prot_P00420 [cytosol] + 4.00545e-07 prot_P07255 [cytosol] + 4.00545e-07 prot_P04037 [cytosol] + 4.00545e-07 prot_P32799 [cytosol] + 4.00545e-07 prot_P00427 [cytosol] + 4.00545e-07 prot_P00425 [cytosol] + 4.00545e-07 prot_Q01519 [cytosol] + 8.01089e-07 prot_P04039 [cytosol] + 4.00545e-07 prot_P10174 [cytosol] -> ferricytochrome c [mitochondrion] + 0.633 H+ [cytosol] + 0.5 H2O [mitochondrion]
   Genes: COX1 [Q0045] and COX12 [YLR038C] and COX13 [YGL191W] and COX2 [Q0250] and COX3 [Q0275] and COX4 [YGL187C] and COX6 [YHR051W] and COX7 [YMR256C] and COX8 [YLR395C] and COX9 [YDL067C] and COX5B [YIL111W]

1596. (R)-lactate:ferricytochrome-c 2-oxidoreductase (arm) (arm_r_0002)
   (R)-lactate + 2 ferricytochrome c -> pmet_r_0002  (mitochondrion)
   Genes: (DLD2 [YDL178W] and CYC7 [YEL039C]) or (DLD2 [YDL178W] and CYC1 [YJR048W])

1597. ferrocytochrome-c:oxygen oxidoreductase (No5) (r_0438No5)
   pmet_r_0438 [mitochondrion] + 2.31481e-05 prot_P00401 [cytosol] + 2.31481e-05 prot_P00410 [cytosol] + 2.31481e-05 prot_P00420 [cytosol] + 2.31481e-05 prot_P07255 [cytosol] + 2.31481e-05 prot_P38824 [cytosol] + 2.31481e-05 prot_Q04935 [cytosol] + 2.31481e-05 prot_P53239 [cytosol] + 2.31481e-05 prot_P47081 [cytosol] + 2.31481e-05 prot_P19516 [cytosol] + 2.31481e-05 prot_Q3E731 [cytosol] -> ferricytochrome c [mitochondrion] + 0.633 H+ [cytosol] + 0.5 H2O [mitochondrion]
   Genes: COX1 [Q0045] and COX2 [Q0250] and COX3 [Q0275] and COX9 [YDL067C] and COX23 [YHR116W] and COX20 [YDR231C] and COX18 [YGR062C] and COX16 [YJL003W] and COX11 [YPL132W] and COX19 [YLL018C-A]

1598. prot_P00128_exchange
   -> prot_P00128  (cytosol)
   Genes: QCR7 [YDR529C]

1599. prot_P00163_exchange
   -> prot_P00163  (cytosol)
   Genes: COB [Q0105]

1600. prot_P00175_exchange
   -> prot_P00175  (cytosol)
   Genes: CYB2 [YML054C]

1601. prot_P00330_exchange
   -> prot_P00330  (cytosol)
   Genes: ADH1 [YOL086C]

1602. prot_P00331_exchange
   -> prot_P00331  (cytosol)
   Genes: ADH2 [YMR303C]

1603. prot_P00359_exchange
   -> prot_P00359  (cytosol)
   Genes: TDH3 [YGR192C]

1604. prot_P00360_exchange
   -> prot_P00360  (cytosol)
   Genes: TDH1 [YJL052W]

1605. prot_P00401_exchange
   -> prot_P00401  (cytosol)
   Genes: COX1 [Q0045]

1606. prot_P00410_exchange
   -> prot_P00410  (cytosol)
   Genes: COX2 [Q0250]

1607. prot_P00420_exchange
   -> prot_P00420  (cytosol)
   Genes: COX3 [Q0275]

1608. prot_P00425_exchange
   -> prot_P00425  (cytosol)
   Genes: COX5B [YIL111W]

1609. prot_P00427_exchange
   -> prot_P00427  (cytosol)
   Genes: COX6 [YHR051W]

1610. prot_P00445_exchange
   -> prot_P00445  (cytosol)
   Genes: SOD1 [YJR104C]

1611. superoxide:superoxide oxidoreductase (No1) (r_4270No1)
   2 H+ + 2 superoxide + 2.77778e-09 prot_P00445 -> hydrogen peroxide + oxygen  (cytosol)
   Genes: SOD1 [YJR104C]

1612. superoxide:superoxide oxidoreductase (reversible) (No1) (r_4270_REVNo1)
   hydrogen peroxide + oxygen + 2.77778e-09 prot_P00445 -> 2 H+ + 2 superoxide  (cytosol)
   Genes: SOD1 [YJR104C]

1613. prot_P00447_exchange
   -> prot_P00447  (cytosol)
   Genes: SOD2 [YHR008C]

1614. prot_P00498_exchange
   -> prot_P00498  (cytosol)
   Genes: HIS1 [YER055C]

1615. prot_P00549_exchange
   -> prot_P00549  (cytosol)
   Genes: CDC19 [YAL038W]

1616. prot_P00560_exchange
   -> prot_P00560  (cytosol)
   Genes: PGK1 [YCR012W]

1617. prot_P00815_exchange
   -> prot_P00815  (cytosol)
   Genes: HIS4 [YCL030C]

1618. prot_P00817_exchange
   -> prot_P00817  (cytosol)
   Genes: IPP1 [YBR011C]

1619. inorganic diphosphatase (No1) (r_0568No1)
   diphosphate + H2O + 1.06838e-06 prot_P00817 -> H+ + 2 phosphate  (cytosol)
   Genes: IPP1 [YBR011C]

1620. prot_P00830_exchange
   -> prot_P00830  (cytosol)
   Genes: ATP2 [YJR121W]

1621. ATP synthase (No1) (r_0226No1)
   pmet_r_0226 [mitochondrion] + 2.31481e-06 prot_P00856 [cytosol] + 2.31481e-06 prot_P00854 [cytosol] + 2.31481e-05 prot_P61829 [cytosol] + 7.12251e-07 prot_P07251 [cytosol] + 2.31481e-06 prot_P38077 [cytosol] + 2.31481e-06 prot_Q12165 [cytosol] + 2.31481e-06 prot_P09457 [cytosol] + 2.31481e-06 prot_P81449 [cytosol] + 2.31481e-06 prot_Q06405 [cytosol] + 7.12251e-07 prot_P00830 [cytosol] + 2.31481e-06 prot_P30902 [cytosol] + 2.31481e-06 prot_Q12349 [cytosol] + 2.31481e-06 prot_P81450 [cytosol] + 2.31481e-06 prot_P05626 [cytosol] + 2.31481e-06 prot_P21306 [cytosol] + 2.31481e-06 prot_Q12233 [cytosol] + 2.31481e-06 prot_P81451 [cytosol] -> ATP [mitochondrion] + 2 H+ [mitochondrion] + H2O [mitochondrion]
   Genes: ATP1 [YBL099W] and ATP2 [YJR121W] and ATP3 [YBR039W] and ATP16 [YDL004W] and ATP15 [YPL271W] and ATP4 [YPL078C] and ATP7 [YKL016C] and ATP14 [YLR295C] and OLI1 [Q0130] and ATP6 [Q0085] and ATP8 [Q0080] and ATP17 [YDR377W] and ATP5 [YDR298C] and ATP18 [YML081C-A] and ATP19 [YOL077W-A] and ATP20 [YPR020W] and TIM11 [YDR322C-A]

1622. ATP synthase (No2) (r_0226No2)
   pmet_r_0226 [mitochondrion] + 2.31481e-06 prot_P00856 [cytosol] + 2.31481e-06 prot_P00854 [cytosol] + 2.31481e-05 prot_P61829 [cytosol] + 6.94444e-06 prot_P07251 [cytosol] + 2.31481e-06 prot_P38077 [cytosol] + 2.31481e-06 prot_Q12165 [cytosol] + 2.31481e-06 prot_P09457 [cytosol] + 2.31481e-06 prot_P81449 [cytosol] + 2.31481e-06 prot_Q06405 [cytosol] + 6.94444e-06 prot_P00830 [cytosol] + 2.31481e-06 prot_P30902 [cytosol] + 2.31481e-06 prot_Q12349 [cytosol] + 2.31481e-06 prot_P81450 [cytosol] + 2.31481e-06 prot_P05626 [cytosol] + 2.31481e-06 prot_P21306 [cytosol] + 2.31481e-06 prot_Q12233 [cytosol] + 2.31481e-06 prot_P81451 [cytosol] -> ATP [mitochondrion] + 2 H+ [mitochondrion] + H2O [mitochondrion]
   Genes: ATP1 [YBL099W] and ATP2 [YJR121W] and ATP3 [YBR039W] and ATP16 [YDL004W] and ATP15 [YPL271W] and ATP4 [YPL078C] and ATP7 [YKL016C] and ATP14 [YLR295C] and OLI1 [Q0130] and ATP6 [Q0085] and ATP8 [Q0080] and ATP17 [YDR377W] and ATP5 [YDR298C] and ATP18 [YML081C-A] and ATP19 [YOL077W-A] and ATP20 [YPR020W] and TIM11 [YDR322C-A]

1623. prot_P00854_exchange
   -> prot_P00854  (cytosol)
   Genes: ATP6 [Q0085]

1624. prot_P00856_exchange
   -> prot_P00856  (cytosol)
   Genes: ATP8 [Q0080]

1625. prot_P00890_exchange
   -> prot_P00890  (cytosol)
   Genes: CIT1 [YNR001C]

1626. prot_P00924_exchange
   -> prot_P00924  (cytosol)
   Genes: ENO1 [YGR254W]

1627. prot_P00927_exchange
   -> prot_P00927  (cytosol)
   Genes: ILV1 [YER086W]

1628. prot_P00931_exchange
   -> prot_P00931  (cytosol)
   Genes: TRP5 [YGL026C]

1629. prot_P00942_exchange
   -> prot_P00942  (cytosol)
   Genes: TPI1 [YDR050C]

1630. prot_P00950_exchange
   -> prot_P00950  (cytosol)
   Genes: GPM1 [YKL152C]

1631. prot_P03965_exchange
   -> prot_P03965  (cytosol)
   Genes: CPA2 [YJR109C]

1632. prot_P04037_exchange
   -> prot_P04037  (cytosol)
   Genes: COX4 [YGL187C]

1633. prot_P04039_exchange
   -> prot_P04039  (cytosol)
   Genes: COX8 [YLR395C]

1634. prot_P04046_exchange
   -> prot_P04046  (cytosol)
   Genes: ADE4 [YMR300C]

1635. prot_P04076_exchange
   -> prot_P04076  (cytosol)
   Genes: ARG4 [YHR018C]

1636. prot_P04173_exchange
   -> prot_P04173  (cytosol)
   Genes: LEU2 [YCL018W]

1637. prot_P04801_exchange
   -> prot_P04801  (cytosol)
   Genes: THS1 [YIL078W]

1638. prot_P04802_exchange
   -> prot_P04802  (cytosol)
   Genes: DPS1 [YLL018C]

1639. prot_P04806_exchange
   -> prot_P04806  (cytosol)
   Genes: HXK1 [YFR053C]

1640. prot_P04807_exchange
   -> prot_P04807  (cytosol)
   Genes: HXK2 [YGL253W]

1641. prot_P05030_exchange
   -> prot_P05030  (cytosol)
   Genes: PMA1 [YGL008C]

1642. prot_P05373_exchange
   -> prot_P05373  (cytosol)
   Genes: HEM2 [YGL040C]

1643. porphobilinogen synthase (No1) (r_0935No1)
   2 5-aminolevulinate + 0.000224467 prot_P05373 -> H+ + 2 H2O + porphobilinogen  (cytosol)
   Genes: HEM2 [YGL040C]

1644. hydroxymethylbilane synthase (No1) (r_0557No1)
   H2O + 4 porphobilinogen + 0.00444444 prot_P28789 -> 4 ammonium + preuroporphyrinogen  (cytosol)
   Genes: HEM3 [YDL205C]

1645. uroporphyrinogen-III synthase (No1) (r_1083No1)
   preuroporphyrinogen + 3.1211e-07 prot_P06174 -> H2O + uroporphyrinogen III  (cytosol)
   Genes: HEM4 [YOR278W]

1646. uroporphyrinogen decarboxylase (uroporphyrinogen III) (No1) (r_1081No1)
   4 H+ + uroporphyrinogen III + 0.0124938 prot_P32347 -> 4 CO2 + coproporphyrinogen III  (cytosol)
   Genes: HEM12 [YDR047W]

1647. coproporphyrinogen oxidase (O2 required) (No1) (r_0304No1)
   coproporphyrinogen III + 2 H+ + oxygen + 0.0163399 prot_P11353 -> 2 CO2 + 2 H2O + protoporphyrinogen  (cytosol)
   Genes: HEM13 [YDR044W]

1648. prot_P05626_exchange
   -> prot_P05626  (cytosol)
   Genes: ATP4 [YPL078C]

1649. prot_P05694_exchange
   -> prot_P05694  (cytosol)
   Genes: MET6 [YER091C]

1650. prot_P06106_exchange
   -> prot_P06106  (cytosol)
   Genes: MET17 [YLR303W]

1651. prot_P06115_exchange
   -> prot_P06115  (cytosol)
   Genes: CTT1 [YGR088W]

1652. catalase (No1) (r_0255No1)
   2 hydrogen peroxide + 3.26797e-10 prot_P06115 -> 2 H2O + oxygen  (cytosol)
   Genes: CTT1 [YGR088W]

1653. prot_P06168_exchange
   -> prot_P06168  (cytosol)
   Genes: ILV5 [YLR355C]

1654. prot_P06169_exchange
   -> prot_P06169  (cytosol)
   Genes: PDC1 [YLR044C]

1655. prot_P06208_exchange
   -> prot_P06208  (cytosol)
   Genes: LEU4 [YNL104C]

1656. prot_P07143_exchange
   -> prot_P07143  (cytosol)
   Genes: CYT1 [YOR065W]

1657. prot_P07149_exchange
   -> prot_P07149  (cytosol)
   Genes: FAS1 [YKL182W]

1658. prot_P07170_exchange
   -> prot_P07170  (cytosol)
   Genes: ADK1 [YDR226W]

1659. prot_P07244_exchange
   -> prot_P07244  (cytosol)
   Genes: ADE57 [YGL234W]

1660. prot_P07245_exchange
   -> prot_P07245  (cytosol)
   Genes: ADE3 [YGR204W]

1661. prot_P07246_exchange
   -> prot_P07246  (cytosol)
   Genes: ADH3 [YMR083W]

1662. prot_P07251_exchange
   -> prot_P07251  (cytosol)
   Genes: ATP1 [YBL099W]

1663. prot_P07255_exchange
   -> prot_P07255  (cytosol)
   Genes: COX9 [YDL067C]

1664. prot_P07256_exchange
   -> prot_P07256  (cytosol)
   Genes: COR1 [YBL045C]

1665. prot_P07257_exchange
   -> prot_P07257  (cytosol)
   Genes: QCR2 [YPR191W]

1666. prot_P07259_exchange
   -> prot_P07259  (cytosol)
   Genes: URA2 [YJL130C]

1667. prot_P07262_exchange
   -> prot_P07262  (cytosol)
   Genes: GDH1 [YOR375C]

1668. prot_P07263_exchange
   -> prot_P07263  (cytosol)
   Genes: HTS1 [YPR033C]

1669. prot_P07264_exchange
   -> prot_P07264  (cytosol)
   Genes: LEU1 [YGL009C]

1670. prot_P07283_exchange
   -> prot_P07283  (cytosol)
   Genes: SEC53 [YFL045C]

1671. prot_P07284_exchange
   -> prot_P07284  (cytosol)
   Genes: SES1 [YDR023W]

1672. prot_P07342_exchange
   -> prot_P07342  (cytosol)
   Genes: ILV2 [YMR108W]

1673. prot_P07806_exchange
   -> prot_P07806  (cytosol)
   Genes: VAS1 [YGR094W]

1674. prot_P07991_exchange
   -> prot_P07991  (cytosol)
   Genes: CAR2 [YLR438W]

1675. prot_P08067_exchange
   -> prot_P08067  (cytosol)
   Genes: RIP1 [YEL024W]

1676. prot_P08417_exchange
   -> prot_P08417  (cytosol)
   Genes: FUM1 [YPL262W]

1677. prot_P08524_exchange
   -> prot_P08524  (cytosol)
   Genes: ERG20 [YJL167W]

1678. prot_P08525_exchange
   -> prot_P08525  (cytosol)
   Genes: QCR8 [YJL166W]

1679. prot_P08536_exchange
   -> prot_P08536  (cytosol)
   Genes: MET3 [YJR010W]

1680. prot_P08566_exchange
   -> prot_P08566  (cytosol)
   Genes: ARO1 [YDR127W]

1681. prot_P09457_exchange
   -> prot_P09457  (cytosol)
   Genes: ATP5 [YDR298C]

1682. prot_P09624_exchange
   -> prot_P09624  (cytosol)
   Genes: LPD1 [YFL018C]

1683. glycine cleavage system (No1) (r_0501No1)
   L-glycine [mitochondrion] + NAD [mitochondrion] + THF [mitochondrion] + 1.6898e-07 prot_P39726 [cytosol] + 1.6898e-07 prot_P48015 [cytosol] + 1.6898e-07 prot_P09624 [cytosol] + 1.6898e-07 prot_P49095 [cytosol] -> 5,10-methylenetetrahydrofolate [mitochondrion] + ammonium [mitochondrion] + CO2 [mitochondrion] + NADH [mitochondrion]
   Genes: GCV3 [YAL044C] and GCV1 [YDR019C] and LPD1 [YFL018C] and GCV2 [YMR189W]

1684. glycine-cleavage complex (lipoamide) (No1) (r_0504No1)
   H+ [mitochondrion] + L-glycine [mitochondrion] + lipoamide [mitochondrion] + 4.28009e-07 prot_P39726 [cytosol] + 4.28009e-07 prot_P48015 [cytosol] + 4.28009e-07 prot_P09624 [cytosol] + 4.28009e-07 prot_P49095 [cytosol] -> CO2 [mitochondrion] + S(8)-aminomethyldihydrolipoamide [mitochondrion]
   Genes: GCV3 [YAL044C] and GCV1 [YDR019C] and LPD1 [YFL018C] and GCV2 [YMR189W]

1685. glycine-cleavage system (lipoamide) (No1) (r_0509No1)
   S(8)-aminomethyldihydrolipoamide [mitochondrion] + THF [mitochondrion] + 1.6898e-07 prot_P39726 [cytosol] + 1.6898e-07 prot_P48015 [cytosol] + 1.6898e-07 prot_P09624 [cytosol] + 1.6898e-07 prot_P49095 [cytosol] -> 5,10-methylenetetrahydrofolate [mitochondrion] + ammonium [mitochondrion] + dihydrolipoamide [mitochondrion]
   Genes: GCV3 [YAL044C] and GCV1 [YDR019C] and LPD1 [YFL018C] and GCV2 [YMR189W]

1686. glycine-cleavage complex (lipoamide) (arm) (arm_r_0505)
   dihydrolipoamide + NAD -> pmet_r_0505  (mitochondrion)
   Genes: (GCV3 [YAL044C] and GCV1 [YDR019C] and LPD1 [YFL018C] and GCV2 [YMR189W]) or (KGD2 [YDR148C] and LPD1 [YFL018C] and KGD1 [YIL125W])

1687. glycine-cleavage complex (lipoylprotein) (No1) (r_0506No1)
   H+ [mitochondrion] + L-glycine [mitochondrion] + lipoylprotein [mitochondrion] + 1.6898e-07 prot_P39726 [cytosol] + 1.6898e-07 prot_P48015 [cytosol] + 1.6898e-07 prot_P09624 [cytosol] + 1.6898e-07 prot_P49095 [cytosol] -> CO2 [mitochondrion] + S(8)-aminomethyldihydrolipoylprotein [mitochondrion]
   Genes: GCV3 [YAL044C] and GCV1 [YDR019C] and LPD1 [YFL018C] and GCV2 [YMR189W]

1688. glycine-cleavage complex (lipoylprotein) (No1) (r_0507No1)
   S(8)-aminomethyldihydrolipoylprotein [mitochondrion] + THF [mitochondrion] + 1.6898e-07 prot_P39726 [cytosol] + 1.6898e-07 prot_P48015 [cytosol] + 1.6898e-07 prot_P09624 [cytosol] + 1.6898e-07 prot_P49095 [cytosol] -> 5,10-methylenetetrahydrofolate [mitochondrion] + ammonium [mitochondrion] + dihydrolipoylprotein [mitochondrion]
   Genes: GCV3 [YAL044C] and GCV1 [YDR019C] and LPD1 [YFL018C] and GCV2 [YMR189W]

1689. glycine-cleavage complex (lipoylprotein) (No1) (r_0508No1)
   dihydrolipoylprotein [mitochondrion] + NAD [mitochondrion] + 1.6898e-07 prot_P39726 [cytosol] + 1.6898e-07 prot_P48015 [cytosol] + 1.6898e-07 prot_P09624 [cytosol] + 1.6898e-07 prot_P49095 [cytosol] -> H+ [mitochondrion] + lipoylprotein [mitochondrion] + NADH [mitochondrion]
   Genes: GCV3 [YAL044C] and GCV1 [YDR019C] and LPD1 [YFL018C] and GCV2 [YMR189W]

1690. pyruvate dehydrogenase (No1) (r_0961No1)
   CoA [mitochondrion] + NAD [mitochondrion] + pyruvate [mitochondrion] + 3.97393e-06 prot_P09624 [cytosol] + 3.97393e-06 prot_P32473 [cytosol] + 3.97393e-06 prot_P16387 [cytosol] + 3.97393e-06 prot_P16451 [cytosol] + 3.97393e-06 prot_P12695 [cytosol] -> acetyl-CoA [mitochondrion] + CO2 [mitochondrion] + NADH [mitochondrion]
   Genes: PDB1 [YBR221C] and PDA1 [YER178W] and LPD1 [YFL018C] and PDX1 [YGR193C] and LAT1 [YNL071W]

1691. acetyl-CoA ACP transacylase (r_0099)
   acetyl-CoA + ACP1 -> acetyl-ACP + CoA  (mitochondrion)
   Genes: ACP1 [YKL192C]

1692. acetyl-CoA ACP transacylase (reversible) (r_0099_REV)
   acetyl-ACP + CoA -> acetyl-CoA + ACP1  (mitochondrion)
   Genes: ACP1 [YKL192C]

1693. citrate synthase (arm) (arm_r_0300)
   acetyl-CoA + H2O + oxaloacetate -> pmet_r_0300  (mitochondrion)
   Genes: CIT1 [YNR001C] or CIT3 [YPR001W]

1694. N-acteylglutamate synthase (arm) (arm_r_0761)
   acetyl-CoA + L-glutamate -> pmet_r_0761  (mitochondrion)
   Genes: ARG2 [YJL071W] or ARG7 [YMR062C]

1695. prot_P09938_exchange
   -> prot_P09938  (cytosol)
   Genes: RNR2 [YJL026W]

1696. prot_P10174_exchange
   -> prot_P10174  (cytosol)
   Genes: COX7 [YMR256C]

1697. prot_P10614_exchange
   -> prot_P10614  (cytosol)
   Genes: ERG11 [YHR007C]

1698. cytochrome P450 lanosterol 14-alpha-demethylase (NADP) (No1) (r_0317No1)
   2 H+ + lanosterol + 3 NADPH + 3 oxygen + 8.16993e-05 prot_P10614 + 8.16993e-05 prot_P16603 -> 4,4-dimethyl-5alpha-cholesta-8,14,24-trien-3beta-ol + formate + 4 H2O + 3 NADP(+)  (cytosol)
   Genes: ERG11 [YHR007C] and NCP1 [YHR042W]

1699. C-14 sterol reductase (No1) (r_0231No1)
   4,4-dimethyl-5alpha-cholesta-8,14,24-trien-3beta-ol + H+ + NADPH + 0.00429 prot_P32462 -> 14-demethyllanosterol + NADP(+)  (cytosol)
   Genes: ERG24 [YNL280C]

1700. C-4 sterol methyl oxidase (4,4-dimethylzymosterol) (No1) (r_0241No1)
   14-demethyllanosterol + 3 H+ + 3 NADPH + 3 oxygen + 3.0068e-07 prot_P53045 -> 4beta-methylzymosterol-4alpha-carboxylic acid + 4 H2O + 3 NADP(+)  (cytosol)
   Genes: ERG25 [YGR060W]

1701. C-3 sterol dehydrogenase (4-methylzymosterol) (No1) (r_0235No1)
   4beta-methylzymosterol-4alpha-carboxylic acid + NAD + 2.33035e-08 prot_P53199 -> 3-dehydro-4-methylzymosterol + CO2 + H+ + NADH  (cytosol)
   Genes: ERG26 [YGL001C]

1702. C-3 sterol keto reductase (4-methylzymosterol) (No1) (r_0236No1)
   3-dehydro-4-methylzymosterol + H+ + NADPH + 0.000231481 prot_Q12452 -> 4alpha-methylzymosterol + NADP(+)  (cytosol)
   Genes: ERG27 [YLR100W]

1703. C-4 methyl sterol oxidase (No1) (r_0238No1)
   4alpha-methylzymosterol + H+ + NADPH + oxygen + 3.0068e-07 prot_P53045 -> H2O + NADP(+) + zymosterol intermediate 1a  (cytosol)
   Genes: ERG25 [YGR060W]

1704. C-4 methyl sterol oxidase (No1) (r_0239No1)
   H+ + NADPH + oxygen + zymosterol intermediate 1a + 3.0068e-07 prot_P53045 -> 2 H2O + NADP(+) + zymosterol intermediate 1b  (cytosol)
   Genes: ERG25 [YGR060W]

1705. C-4 methyl sterol oxidase (No1) (r_0240No1)
   H+ + NADPH + oxygen + zymosterol intermediate 1b + 3.0068e-07 prot_P53045 -> H2O + NADP(+) + zymosterol intermediate 1c  (cytosol)
   Genes: ERG25 [YGR060W]

1706. prot_P10659_exchange
   -> prot_P10659  (cytosol)
   Genes: SAM1 [YLR180W]

1707. prot_P10869_exchange
   -> prot_P10869  (cytosol)
   Genes: HOM3 [YER052C]

1708. prot_P10963_exchange
   -> prot_P10963  (cytosol)
   Genes: PCK1 [YKR097W]

1709. prot_P11154_exchange
   -> prot_P11154  (cytosol)
   Genes: PYC1 [YGL062W]

1710. prot_P11412_exchange
   -> prot_P11412  (cytosol)
   Genes: ZWF1 [YNL241C]

1711. prot_P11986_exchange
   -> prot_P11986  (cytosol)
   Genes: INO1 [YJL153C]

1712. prot_P12683_exchange
   -> prot_P12683  (cytosol)
   Genes: HMG1 [YML075C]

1713. prot_P12695_exchange
   -> prot_P12695  (cytosol)
   Genes: LAT1 [YNL071W]

1714. prot_P12709_exchange
   -> prot_P12709  (cytosol)
   Genes: PGI1 [YBR196C]

1715. prot_P13663_exchange
   -> prot_P13663  (cytosol)
   Genes: HOM2 [YDR158W]

1716. prot_P13711_exchange
   -> prot_P13711  (cytosol)
   Genes: POX1 [YGL205W]

1717. prot_P14020_exchange
   -> prot_P14020  (cytosol)
   Genes: DPM1 [YPR183W]

1718. prot_P14065_exchange
   -> prot_P14065  (cytosol)
   Genes: GCY1 [YOR120W]

1719. prot_P14540_exchange
   -> prot_P14540  (cytosol)
   Genes: FBA1 [YKL060C]

1720. prot_P14904_exchange
   -> prot_P14904  (cytosol)
   Genes: APE1 [YKL103C]

1721. prot_P15019_exchange
   -> prot_P15019  (cytosol)
   Genes: TAL1 [YLR354C]

1722. prot_P15180_exchange
   -> prot_P15180  (cytosol)
   Genes: KRS1 [YDR037W]

1723. prot_P15202_exchange
   -> prot_P15202  (cytosol)
   Genes: CTA1 [YDR256C]

1724. prot_P15454_exchange
   -> prot_P15454  (cytosol)
   Genes: GUK1 [YDR454C]

1725. prot_P15624_exchange
   -> prot_P15624  (cytosol)
   Genes: FRS1 [YLR060W]

1726. prot_P15703_exchange
   -> prot_P15703  (cytosol)
   Genes: BGL2 [YGR282C]

1727. prot_P16120_exchange
   -> prot_P16120  (cytosol)
   Genes: THR4 [YCR053W]

1728. 4-hydroxy-L-threonine synthase (No1) (r_0069No1)
   4-(phosphonooxy)-L-threonine + H2O + 7.93651e-05 prot_P16120 -> 4-hydroxy-L-threonine + phosphate  (cytosol)
   Genes: THR4 [YCR053W]

1729. prot_P16140_exchange
   -> prot_P16140  (cytosol)
   Genes: VMA2 [YBR127C]

1730. V-ATPase, Golgi (No1) (r_1085No1)
   ATP [cytosol] + H+ [cytosol] + H2O [cytosol] + 7.12251e-07 prot_P16140 [cytosol] + 7.12251e-07 prot_P17255 [cytosol] + 7.12251e-07 prot_P25515 [cytosol] + 7.12251e-07 prot_P32610 [cytosol] + 7.12251e-07 prot_P39111 [cytosol] + 7.12251e-07 prot_P23968 [cytosol] + 7.12251e-07 prot_P48836 [cytosol] + 7.12251e-07 prot_P31412 [cytosol] + 7.12251e-07 prot_P32366 [cytosol] + 7.12251e-07 prot_P37296 [cytosol] + 7.12251e-07 prot_P22203 [cytosol] + 7.12251e-07 prot_P32842 [cytosol] + 7.12251e-07 prot_P41807 [cytosol] -> ADP [cytosol] + 2 H+ [Golgi apparatus] + phosphate [cytosol]
   Genes: VMA2 [YBR127C] and VMA1 [YDL185W] and VMA3 [YEL027W] and VMA8 [YEL051W] and VMA7 [YGR020C] and VMA16 [YHR026W] and VMA10 [YHR039C-A] and VMA5 [YKL080W] and VMA6 [YLR447C] and STV1 [YMR054W] and VMA4 [YOR332W] and VMA11 [YPL234C] and VMA13 [YPR036W]

1731. V-ATPase, vacuole (No1) (r_1086No1)
   ATP [cytosol] + H+ [cytosol] + H2O [cytosol] + 7.12251e-07 prot_P16140 [cytosol] + 7.12251e-07 prot_P17255 [cytosol] + 7.12251e-07 prot_P25515 [cytosol] + 7.12251e-07 prot_P32610 [cytosol] + 7.12251e-07 prot_P39111 [cytosol] + 7.12251e-07 prot_P23968 [cytosol] + 7.12251e-07 prot_P48836 [cytosol] + 7.12251e-07 prot_P31412 [cytosol] + 7.12251e-07 prot_P32366 [cytosol] + 7.12251e-07 prot_P22203 [cytosol] + 7.12251e-07 prot_P32842 [cytosol] + 7.12251e-07 prot_P41807 [cytosol] + 7.12251e-07 prot_P32563 [cytosol] -> ADP [cytosol] + 2 H+ [vacuole] + phosphate [cytosol]
   Genes: VMA2 [YBR127C] and VMA1 [YDL185W] and VMA3 [YEL027W] and VMA8 [YEL051W] and VMA7 [YGR020C] and VMA16 [YHR026W] and VMA10 [YHR039C-A] and VMA5 [YKL080W] and VMA6 [YLR447C] and VPH1 [YOR270C] and VMA4 [YOR332W] and VMA11 [YPL234C] and VMA13 [YPR036W]

1732. prot_P16387_exchange
   -> prot_P16387  (cytosol)
   Genes: PDA1 [YER178W]

1733. prot_P16550_exchange
   -> prot_P16550  (cytosol)
   Genes: APA1 [YCL050C]

1734. ATP adenylyltransferase (No1) (r_0223No1)
   ADP + GTP + H+ + 2.89352e-06 prot_P16550 -> P1-(5'-adenosyl),P4-(5'-guanosyl) tetraphosphate + phosphate  (cytosol)
   Genes: APA1 [YCL050C]

1735. ATP adenylyltransferase (No1) (r_0224No1)
   GDP + GTP + H+ + 2.89352e-06 prot_P16550 -> P(1),P(4)-bis(5'-guanosyl) tetraphosphate + phosphate  (cytosol)
   Genes: APA1 [YCL050C]

1736. prot_P16861_exchange
   -> prot_P16861  (cytosol)
   Genes: PFK1 [YGR240C]

1737. prot_P16862_exchange
   -> prot_P16862  (cytosol)
   Genes: PFK2 [YMR205C]

1738. prot_P17255_exchange
   -> prot_P17255  (cytosol)
   Genes: VMA1 [YDL185W]

1739. prot_P17505_exchange
   -> prot_P17505  (cytosol)
   Genes: MDH1 [YKL085W]

1740. prot_P17695_exchange
   -> prot_P17695  (cytosol)
   Genes: GRX2 [YDR513W]

1741. prot_P17709_exchange
   -> prot_P17709  (cytosol)
   Genes: GLK1 [YCL040W]

1742. prot_P18562_exchange
   -> prot_P18562  (cytosol)
   Genes: FUR1 [YHR128W]

1743. prot_P19097_exchange
   -> prot_P19097  (cytosol)
   Genes: FAS2 [YPL231W]

1744. prot_P19262_exchange
   -> prot_P19262  (cytosol)
   Genes: KGD2 [YDR148C]

1745. prot_P19358_exchange
   -> prot_P19358  (cytosol)
   Genes: SAM2 [YDR502C]

1746. prot_P19414_exchange
   -> prot_P19414  (cytosol)
   Genes: ACO1 [YLR304C]

1747. prot_P19657_exchange
   -> prot_P19657  (cytosol)
   Genes: PMA2 [YPL036W]

1748. prot_P20967_exchange
   -> prot_P20967  (cytosol)
   Genes: KGD1 [YIL125W]

1749. prot_P21264_exchange
   -> prot_P21264  (cytosol)
   Genes: ADE2 [YOR128C]

1750. prot_P21306_exchange
   -> prot_P21306  (cytosol)
   Genes: ATP15 [YPL271W]

1751. prot_P21801_exchange
   -> prot_P21801  (cytosol)
   Genes: SDH2 [YLL041C]

1752. prot_P21954_exchange
   -> prot_P21954  (cytosol)
   Genes: IDP1 [YDL066W]

1753. prot_P22133_exchange
   -> prot_P22133  (cytosol)
   Genes: MDH2 [YOL126C]

1754. prot_P22203_exchange
   -> prot_P22203  (cytosol)
   Genes: VMA4 [YOR332W]

1755. prot_P22289_exchange
   -> prot_P22289  (cytosol)
   Genes: QCR9 [YGR183C]

1756. prot_P22768_exchange
   -> prot_P22768  (cytosol)
   Genes: ARG1 [YOL058W]

1757. prot_P22803_exchange
   -> prot_P22803  (cytosol)
   Genes: TRX2 [YGR209C]

1758. prot_P22855_exchange
   -> prot_P22855  (cytosol)
   Genes: AMS1 [YGL156W]

1759. prot_P23254_exchange
   -> prot_P23254  (cytosol)
   Genes: TKL1 [YPR074C]

1760. prot_P23542_exchange
   -> prot_P23542  (cytosol)
   Genes: AAT2 [YLR027C]

1761. prot_P25087_exchange
   -> prot_P25087  (cytosol)
   Genes: ERG6 [YML008C]

1762. prot_P25372_exchange
   -> prot_P25372  (cytosol)
   Genes: TRX3 [YCR083W]

1763. prot_P25373_exchange
   -> prot_P25373  (cytosol)
   Genes: GRX1 [YCL035C]

1764. prot_P25605_exchange
   -> prot_P25605  (cytosol)
   Genes: ILV6 [YCL009C]

1765. prot_P26263_exchange
   -> prot_P26263  (cytosol)
   Genes: PDC6 [YGR087C]

1766. prot_P26637_exchange
   -> prot_P26637  (cytosol)
   Genes: CDC60 [YPL160W]